One subsystem of AGORA 1.03 Pantoea agglomerans IG1, a genome-scale metabolic model of Pantoea agglomerans IG1: 8 reactions and 25 genes.

1. 3, 4-Dihydroxyphenylethyleneglycol:NAD+ Oxidoreductase, EC 1.1.1.1
   3,4-Dihydroxymandelaldehyde + H+ + NADH ⇌ 3,4-Dihydroxyphenylethyleneglycol + NAD+  (cytosol)
   Genes: g.24285.CDS.3997 or g.24285.CDS.3535 or g.24285.CDS.1975 or g.24285.CDS.2503 or g.24285.CDS.3789 or g.24285.CDS.1457 or g.24285.CDS.1592 or g.24285.CDS.1083

2. 3-Hydroxy-L-Tyrosine Carboxy-Lyase, EC 4.1.1.28
   L-dopa + H+ → CO2 + dopaminium(1+)  (cytosol)
   Genes: g.24285.CDS.3948

3. Arogenate dehydrogenase (NAD+)
   L-Arogenate + NAD+ ⇌ CO2 + NADH + L-tyrosine  (cytosol)
   Genes: 1110694.4.peg.4181

4. L-Tyrosine Carboxy-Lyase, EC 4.1.1.25, 4.1.1.28
   H+ + L-tyrosine → CO2 + tyraminium  (cytosol)
   Genes: g.24285.CDS.3948

5. Tyrosine Transaminase, EC 2.6.1.1, 2.6.1.5, 2.6.1.57
   2-Oxoglutarate + L-tyrosine ⇌ 3-(4-hydroxyphenyl)pyruvate + L-glutamate(1-)  (cytosol)
   Genes: (g.24285.CDS.3692 or g.24285.CDS.897 or g.24285.CDS.3456 or g.24285.CDS.1126 or g.24285.CDS.2806 or g.24285.CDS.2895 or g.24285.CDS.3636 or g.24285.CDS.3163 or g.24285.CDS.248 or g.24285.CDS.2457 or g.24285.CDS.4405) or g.24285.CDS.4360 or (unknown gene and g.24285.CDS.2364)

6. 4-Hydroxyphenylpyruvate:Oxygen Oxidoreductase, EC 1.13.11.27
   3-(4-hydroxyphenyl)pyruvate + O2 → CO2 + homogentisate  (cytosol)
   Genes: g.24285.CDS.3083 or g.24285.CDS.3083

7. prephenate dehydrogenase, EC 1.3.1.12
   NAD+ + Prephenate → 3-(4-hydroxyphenyl)pyruvate + CO2 + NADH  (cytosol)
   Genes: 1110694.4.peg.4181

8. PrephenateNADP+ oxidoreductase(decarboxylating), EC 1.3.1.13
   NADP+ + Prephenate → 3-(4-hydroxyphenyl)pyruvate + CO2 + NADPH  (cytosol)
   Genes: g.24285.CDS.4423

Subsystem: Tyrosine metabolism